Alanine, aspartate and glutamate metabolism in an organism or community that the file does not name
Subsystem of SRR9221893.asm1 (Gibbons-Lab/2021_microbiome_course_data), a genome-scale metabolic model of an organism or community that the file does not name. It holds 3 reactions and 2 genes.
The model file names no subsystems; reactions are grouped by the subsystem or pathway that their identifiers have in BiGG, VMH, KEGG or MetaCyc, so a group may be only a fragment of its pathway.

1. 3-Aminopropanoate 2-oxoglutarate aminotransferase
   2-Oxoglutarate + Beta-Alanine <-> L-Glutamate + Malonate semialdehyde  (cytosol)
   Genes: k79_69_2

2. MSADC
   H+ + Malonate semialdehyde <-> Acetaldehyde + CO2  (cytosol)

3. Aspartate 4-decarboxylase, EC 4.1.1.12
   L-Aspartate + H+ -> L-Alanine + CO2  (cytosol)
   Genes: k79_68_140